The Consensus Genome-Scale Metabolic Model of Yeast (hongzhonglu/digital_cell_course): Histidine metabolism
Organism: Saccharomyces cerevisiae S288C
11 reactions and 8 genes.

1. ATP phosphoribosyltransferase (r_0225), EC 2.4.2.17
   ATP + PRPP => 5-phosphoribosyl-ATP + diphosphate  (cytoplasm)
   Genes: HIS1

2. phosphoribosyl-ATP pyrophosphatase (r_0910), EC 1.1.1.23, 3.5.4.19, 3.6.1.31
   5-phosphoribosyl-ATP + H2O => 1-(5-phosphoribosyl)-5'-AMP + diphosphate + H+  (cytoplasm)
   Genes: HIS4

3. phosphoribosyl-AMP cyclohydrolase (r_0909), EC 1.1.1.23, 3.5.4.19, 3.6.1.31
   1-(5-phosphoribosyl)-5'-AMP + H2O => 1-(5-phospho-D-ribosyl)-5-[(5-phospho-D-ribosylamino)methylideneamino]imidazole-4-carboxamide  (cytoplasm)
   Genes: HIS4
   Evidence: PMID 7049842

4. 1-(5-phosphoribosyl)-5-[(5-phosphoribosylamino)methylideneamino)imidazole-4-carboxamide isomerase (r_0007), EC 5.3.1.16
   1-(5-phospho-D-ribosyl)-5-[(5-phospho-D-ribosylamino)methylideneamino]imidazole-4-carboxamide => 5-[(5-phospho-1-deoxy-D-ribulos-1-ylamino)methylideneamino]-1-(5-phospho-D-ribosyl)imidazole-4-carboxamide  (cytoplasm)
   Genes: HIS6

5. Imidazole-glycerol-3-phosphate synthase (r_0563), EC 2.4.2.-, 4.1.3.-
   5-[(5-phospho-1-deoxy-D-ribulos-1-ylamino)methylideneamino]-1-(5-phospho-D-ribosyl)imidazole-4-carboxamide + L-glutamine => AICAR + D-erythro-1-(imidazol-4-yl)glycerol 3-phosphate + H+ + L-glutamate  (cytoplasm)
   Genes: HIS7

6. imidazoleglycerol-phosphate dehydratase (r_0564), EC 4.2.1.19
   D-erythro-1-(imidazol-4-yl)glycerol 3-phosphate => 3-(imidazol-4-yl)-2-oxopropyl dihydrogen phosphate + H2O  (cytoplasm)
   Genes: HIS3

7. histidinol-phosphate transaminase (r_0538), EC 2.6.1.9
   3-(imidazol-4-yl)-2-oxopropyl dihydrogen phosphate + L-glutamate => 2-oxoglutarate + L-histidinol phosphate  (cytoplasm)
   Genes: HIS5

8. histidinol-phosphatase (r_0537), EC 3.1.3.15
   H2O + L-histidinol phosphate => L-histidinol + phosphate  (cytoplasm)
   Genes: HIS2

9. histidinol dehydrogenase (r_0536), EC 1.1.1.23, 3.5.4.19, 3.6.1.31
   H2O + L-histidinol + 2 NAD => 3 H+ + L-histidine + 2 NADH  (cytoplasm)
   Genes: HIS4

10. hnRNP arginine N-methyltransferase (r_0541), EC 2.1.1.-
   L-histidine + S-adenosyl-L-methionine => H+ + N(pros)-methyl-L-histidine + S-adenosyl-L-homocysteine  (cytoplasm)
   Genes: HMT1
   Evidence: PMID 8647869
   Note: MetaNetX ID curated (PR #220)

11. raffinose invertase (r_4042)
   H2O + raffinose => D-fructose + melibiose  (extracellular)
   Evidence: PMID 4967422
   Note: model.S(612,2007) curated (PR #222)

Genes: HIS6, HIS1, HIS4, HIS2, HIS5, HMT1, HIS7, HIS3